. (ModelSEED/MicrobiomeNotebooks): Citrate cycle (TCA cycle)
Organism: Oscillibacter sp. KLE 1728
10 reactions and 12 genes.
The model file names no subsystems; reactions are grouped by the subsystem or pathway that their identifiers have in BiGG, VMH, KEGG or MetaCyc, so a group may be only a fragment of its pathway.

1. Pyruvate:carbon-dioxide ligase (ADP-forming), EC 6.4.1.1
   ATP + Pyruvate + H2CO3 ⇌ ADP + Phosphate + Oxaloacetate + H+  (cytosol)
   Genes: NMLDCG_10490 and NMLDCG_08130

2. (S)-malate:NAD+ oxidoreductase, EC 1.1.1.299, 1.1.1.37
   NAD + L-Malate ⇌ NADH + Oxaloacetate + H+  (cytosol)
   Genes: NMLDCG_09520

3. acetyl-CoA:oxaloacetate C-acetyltransferase (thioester-hydrolysing), EC 2.3.3.1, 2.3.3.16, 2.3.3.3
   H2O + Acetyl-CoA + Oxaloacetate → CoA + H+ + Citrate  (cytosol)
   Genes: NMLDCG_07635

4. citrate hydro-lyase (cis-aconitate-forming), EC 4.2.1.3, 4.2.1.4
   Citrate ⇌ H2O + cis-Aconitate  (cytosol)
   Genes: NMLDCG_08175 or NMLDCG_13470

5. isocitrate hydro-lyase (cis-aconitate-forming), EC 4.2.1.3
   Isocitrate ⇌ H2O + cis-Aconitate  (cytosol)
   Genes: NMLDCG_08175 or NMLDCG_13470

6. (S)-malate hydro-lyase (fumarate-forming), EC 4.2.1.2
   L-Malate ⇌ H2O + Fumarate  (cytosol)
   Genes: NMLDCG_03985

7. Isocitrate:NADP+ oxidoreductase (decarboxylating), EC 1.1.1.42
   NADP + Isocitrate ⇌ NADPH + H+ + Oxalosuccinate  (cytosol)
   Genes: NMLDCG_13465

8. oxalosuccinate carboxy-lyase (2-oxoglutarate-forming), EC 1.1.1.42, 4.1.1.-
   H+ + Oxalosuccinate → CO2 + 2-Oxoglutarate  (cytosol)
   Genes: NMLDCG_13465

9. 2-oxoglutarate:ferredoxin oxidoreductase (decarboxylating), EC 1.2.7.3
   CoA + 2-Oxoglutarate + 2 Oxidizedferredoxin → CO2 + H+ + Succinyl-CoA + 2 Reducedferredoxin  (cytosol)
   Genes: NMLDCG_05410 and NMLDCG_05405 and NMLDCG_05415 and NMLDCG_05420

10. Succinate:CoA ligase (ADP-forming), EC 6.2.1.5
   ATP + CoA + Succinate → ADP + Phosphate + Succinyl-CoA  (cytosol)